Carbon fixation pathways in prokaryotes in Amycolatopsis benzoatilytica AK 16/65
Subsystem of 1089544.3 (emmamglass/ProbioticsAndWomensHealth), a genome-scale metabolic model of Amycolatopsis benzoatilytica AK 16/65. It holds 4 reactions and 7 genes.
The model file names no subsystems; reactions are grouped by the subsystem or pathway that their identifiers have in BiGG, VMH, KEGG or MetaCyc, so a group may be only a fragment of its pathway.
Gene identifiers with a prefix, such as amyc:CU254_18695, appear to be sequence matches in KEGG and can belong to other species.

reaction | equation | compartment | EC | gene rule | PMID
rxn16143_c: Mesaconyl-Coa C1,C4-Coa-Mutase | Mesaconyl-CoA <-> (E)-3-carboxybut-2-enoyl-CoA | cytosol | 2.8.3.-, 5.4.1.3 | amyc:CU254_18695 | -
rxn16142_c: (3S)-citramalyl-CoA hydro-lyase (mesaconyl-C4-CoA-forming) | (E)-3-carboxybut-2-enoyl-CoA + H2O <-> L-Citramalyl-CoA | cytosol | 4.2.1.153 | amyc:CU254_18705 | -
rxn35427_c: Propanoyl-Coa:Nadp+ 2-Oxidoreductase, Nucleus | NADP + Propionyl-CoA <-> NADPH + H+ + Acrylyl-CoA | cytosol | 1.3.1.-, 1.3.1.84 | sur:STAUR_8160 or goy:GLS_c14560 or age:AA314_03269 or pdx:Psed_3739 | -
rxn00286_c: Succinyl-Coa:Malate Coa-Transferase | Succinyl-CoA + L-Malate <-> Malyl-CoA + Succinate | cytosol | 2.8.3.-, 2.8.3.22 | app:CAP2UW1_2505 | -

Genes: amyc:CU254_18695, amyc:CU254_18705, sur:STAUR_8160, goy:GLS_c14560, age:AA314_03269, pdx:Psed_3739, app:CAP2UW1_2505